KBase model GCF_000287335.1: Ubiquinone and other terpenoid-quinone biosynthesis
Organism: secondary endosymbiont of Ctenarytaina eucalypti
12 reactions and 6 genes.
The model file names no subsystems; reactions are grouped by the subsystem or pathway that their identifiers have in BiGG, VMH, KEGG or MetaCyc, so a group may be only a fragment of its pathway.

- 4-Hydroxybenzoate + Solanesyl diphosphate <=> PPi + H+ + Nonaprenyl-4-hydroxybenzoate in the cytosol. solanesyl-diphosphate:4-hydroxybenzoate nonaprenyltransferase (EC 2.5.1.39), encoded by A359_RS03945. KEGG R07273.
- 4-Hydroxybenzoate + Farnesylfarnesylgeraniol => PPi + H+ + 3-Octaprenyl-4-hydroxybenzoate in the cytosol. all-trans-octaprenyl-diphosphate:4-hydroxybenzoate 3-octaprenyltransferase (EC 2.5.1.-, 2.5.1.39), encoded by A359_RS03945. KEGG R05615.
- H+ + 3-Octaprenyl-4-hydroxybenzoate => CO2 + 2-Octaprenylphenol in the cytosol. 3-octaprenyl-4-hydroxybenzoate carboxy-lyase (EC 4.1.1.-), encoded by A359_RS03710 or A359_RS02575. KEGG R04986.
- NADPH + O2 + H+ + 2-Octaprenylphenol => H2O + NADP + 2-Octaprenyl-6-hydroxyphenol in the cytosol. rxn03394 (EC 1.14.13.-), encoded by A359_RS03690. KEGG R04987.
- S-Adenosyl-L-methionine + 2-Octaprenyl-6-hydroxyphenol <=> S-Adenosyl-homocysteine + H+ + 2-Octaprenyl-6-methoxyphenol in the cytosol. S-adenosyl-L-methionine:3-(all-trans-octaprenyl)benzene-1,2-diol 2-O-methyltransferase (EC 2.1.1.222), encoded by A359_RS00505. KEGG R04988.
- S-Adenosyl-L-methionine + 2-Octaprenyl-3-methyl-5-hydroxy-6-methoxy-1,4-benzoquinone <=> S-Adenosyl-homocysteine + H+ + Ubiquinone-8 in the cytosol. 3-demethylubiquinone-9 3-o-methyltransferase (EC 2.1.1.64), encoded by A359_RS00505. KEGG R05614.
- SHCHC => H2O + Succinylbenzoate in the cytosol. (1R,6R)-6-hydroxy-2-succinylcyclohexa-2,4-diene-1-carboxylate hydrolyase (2-succinylbenzoate-forming) (EC 4.2.1.113), no gene assigned. KEGG R04031.
- ATP + CoA + Succinylbenzoate => PPi + AMP + H+ + Succinylbenzoyl-CoA in the cytosol. O-Succinylbenzoate:CoA ligase (AMP-forming) (EC 6.2.1.26), no gene assigned. KEGG R04030.
- Succinylbenzoyl-CoA => CoA + 1-4-Dihydroxy-2-naphthoate in the cytosol. O-Succinylbenzoyl-CoA 1,4-dihydroxy-2-naphthoate-lyase (EC 4.1.3.36), no gene assigned. KEGG R04150.
- Chorismate => Isochorismate in the cytosol. Chorismate hydroxymutase (EC 5.4.4.2, 5.4.99.6), no gene assigned. KEGG R01717.
- S-Adenosyl-L-methionine + 2-Octaprenyl-6-methoxy-1,4-benzoquinone => S-Adenosyl-homocysteine + H+ + 2-Octaprenyl-3-methyl-6-methoxy-1,4-benzoquinone in the cytosol. rxn03397_c0 (EC 2.1.1.201), no gene assigned. KEGG R04990.
- NADPH + O2 + H+ + 2-Octaprenyl-3-methyl-6-methoxy-1,4-benzoquinone => H2O + NADP + 2-Octaprenyl-3-methyl-5-hydroxy-6-methoxy-1,4-benzoquinone in the cytosol. 2-Octaprenyl-3-methyl-6-methoxy-1,4-benzoquinone ,NADPH2:oxygen oxidoreductase (EC 1.14.13.-), encoded by A359_RS02640. KEGG R06146.